Reactions with no subsystem in Ruegeria pomeroyi DSS-3 (part 2 of 2)
Subsystem of KBase model GCF_000011965.2, a genome-scale metabolic model of Ruegeria pomeroyi DSS-3. It holds 200 reactions and 205 genes.

96. 4-methyl-3-oxo-hexanoyl-ACP:NADP+ oxidoreductase (rxn05360_c0), EC 1.1.1.0
   NADPH + H+ + 4-methyl-3-oxo-hexanoyl-ACP <=> NADP + 4-methyl-3-hydroxy-hexanoyl-ACP  (cytosol)
   Genes: SPO_RS20465 and SPO_RS11535 and SPO_RS18290 and SPO_RS07365

97. 4-methyl-3-hydroxy-hexanoyl-ACP hydro-lyase (rxn05361_c0), EC 4.2.1.0
   4-methyl-3-hydroxy-hexanoyl-ACP => H2O + 4-methyl-trans-hex-2-enoyl-ACP  (cytosol)

98. 4-methyl-trans-hex-2-enoyl-ACP:NAD+ oxidoreductase (A-specific) (rxn05433_c0), EC 1.3.1.0
   NADH + H+ + 4-methyl-trans-hex-2-enoyl-ACP => NAD + 4-methyl-hexanoyl-ACP  (cytosol)
   Genes: SPO_RS10860 and SPO_RS22050 and SPO_RS00565

99. 4-methyl-hexanoyl-ACP:malonyl-[acyl-carrier-protein] C-acyltransferase (decarboxylating) (rxn05363_c0), EC 2.3.1.0
   Malonyl-acyl-carrierprotein- + 4-methyl-hexanoyl-ACP => CO2 + ACP + 6-methyl-3-oxo-octanoyl-ACP  (cytosol)
   Genes: SPO_RS12660 and SPO_RS11515 and SPO_RS04625

100. 6-methyl-3-oxo-octanoyl-ACP:NADP+ oxidoreductase (rxn05364_c0), EC 1.1.1.0
   NADPH + H+ + 6-methyl-3-oxo-octanoyl-ACP <=> NADP + 6-methyl-3-hydroxy-octanoyl-ACP  (cytosol)
   Genes: SPO_RS20465 and SPO_RS11535 and SPO_RS18290 and SPO_RS07365

101. 6-methyl-3-hydroxy-octanoyl-ACP hydro-lyase (rxn05365_c0), EC 4.2.1.0
   6-methyl-3-hydroxy-octanoyl-ACP => H2O + 6-methyl-trans-oct-2-enoyl-ACP  (cytosol)

102. 6-methyl-trans-oct-2-enoyl-ACP:NAD+ oxidoreductase (A-specific) (rxn05434_c0), EC 1.3.1.0
   NADH + H+ + 6-methyl-trans-oct-2-enoyl-ACP => NAD + 6-methyl-octanoyl-ACP  (cytosol)
   Genes: SPO_RS10860 and SPO_RS22050 and SPO_RS00565

103. 6-methyl-octanoyl-ACP:malonyl-[acyl-carrier-protein] C-acyltransferase (decarboxylating) (rxn05367_c0), EC 2.3.1.0
   Malonyl-acyl-carrierprotein- + 6-methyl-octanoyl-ACP => CO2 + ACP + 8-methyl-3-oxo-decanoyl-ACP  (cytosol)
   Genes: SPO_RS12660 and SPO_RS11515 and SPO_RS04625

104. 8-methyl-3-oxo-decanoyl-ACP:NADP+ oxidoreductase (rxn05368_c0), EC 1.1.1.0
   NADPH + H+ + 8-methyl-3-oxo-decanoyl-ACP <=> NADP + 8-methyl-3-hydroxy-decanoyl-ACP  (cytosol)
   Genes: SPO_RS20465 and SPO_RS11535 and SPO_RS18290 and SPO_RS07365

105. 8-methyl-3-hydroxy-decanoyl-ACP hydro-lyase (rxn05369_c0), EC 4.2.1.0
   8-methyl-3-hydroxy-decanoyl-ACP => H2O + 8-methyl-trans-dec-2-enoyl-ACP  (cytosol)

106. 8-methyl-trans-dec-2-enoyl-ACP:NAD+ oxidoreductase (A-specific) (rxn05435_c0), EC 1.3.1.0
   NADH + H+ + 8-methyl-trans-dec-2-enoyl-ACP => NAD + 8-methyl-decanoyl-ACP  (cytosol)
   Genes: SPO_RS00565 and SPO_RS22050 and SPO_RS10860

107. 8-methyl-decanoyl-ACP:malonyl-[acyl-carrier-protein] C-acyltransferase (decarboxylating) (rxn05371_c0), EC 2.3.1.0
   Malonyl-acyl-carrierprotein- + 8-methyl-decanoyl-ACP => CO2 + ACP + 10-methyl-3-oxo-dodecanoyl-ACP  (cytosol)
   Genes: SPO_RS12660 and SPO_RS11515 and SPO_RS04625

108. 10-methyl-3-oxo-dodecanoyl-ACP:NADP+ oxidoreductase (rxn05372_c0), EC 1.1.1.0
   NADPH + H+ + 10-methyl-3-oxo-dodecanoyl-ACP <=> NADP + 10-methyl-3-hydroxy-dodecanoyl-ACP  (cytosol)
   Genes: SPO_RS20465 and SPO_RS11535 and SPO_RS07365 and SPO_RS18290

109. 10-methyl-3-hydroxy-dodecanoyl-ACP hydro-lyase (rxn05373_c0), EC 4.2.1.0
   10-methyl-3-hydroxy-dodecanoyl-ACP => H2O + 10-methyl-trans-dodec-2-enoyl-ACP  (cytosol)

110. 10-methyl-trans-dodec-2-enoyl-ACP:NAD+ oxidoreductase (A-specific) (rxn05436_c0), EC 1.3.1.0
   NADH + H+ + 10-methyl-trans-dodec-2-enoyl-ACP => NAD + 10-methyl-dodecanoyl-ACP  (cytosol)
   Genes: SPO_RS10860 and SPO_RS22050 and SPO_RS00565

111. 10-methyl-dodecanoyl-ACP:malonyl-[acyl-carrier-protein] C-acyltransferase (decarboxylating) (rxn05375_c0), EC 2.3.1.0
   Malonyl-acyl-carrierprotein- + 10-methyl-dodecanoyl-ACP => CO2 + ACP + 12-methyl-3-oxo-tetra-decanoyl-ACP  (cytosol)
   Genes: SPO_RS12660 and SPO_RS11515 and SPO_RS04625

112. 12-methyl-3-oxo-tetra-decanoyl-ACP:NADP+ oxidoreductase (rxn05376_c0), EC 1.1.1.0
   NADPH + H+ + 12-methyl-3-oxo-tetra-decanoyl-ACP <=> NADP + 12-methyl-3-hydroxy-tetra-decanoyl-ACP  (cytosol)
   Genes: SPO_RS20465 and SPO_RS11535 and SPO_RS18290 and SPO_RS07365

113. 12-methyl-3-hydroxy-tetra-decanoyl-ACP hydro-lyase (rxn05377_c0), EC 4.2.1.0
   12-methyl-3-hydroxy-tetra-decanoyl-ACP => H2O + 12-methyl-trans-tetra-dec-2-enoyl-ACP  (cytosol)

114. 12-methyl-trans-tetra-dec-2-enoyl-ACP:NAD+ oxidoreductase (A-specific) (rxn05437_c0), EC 1.3.1.0
   NADH + H+ + 12-methyl-trans-tetra-dec-2-enoyl-ACP => NAD + 12-methyl-tetra-decanoyl-ACP  (cytosol)
   Genes: SPO_RS10860 and SPO_RS22050 and SPO_RS00565

115. 12-methyl-tetra-decanoyl-ACP:malonyl-[acyl-carrier-protein] C-acyltransferase (decarboxylating) (rxn05379_c0), EC 2.3.1.0
   Malonyl-acyl-carrierprotein- + 12-methyl-tetra-decanoyl-ACP => CO2 + ACP + 14-methyl-3-oxo-hexa-decanoyl-ACP  (cytosol)
   Genes: SPO_RS12660 and SPO_RS11515 and SPO_RS04625

116. 14-methyl-3-oxo-hexa-decanoyl-ACP:NADP+ oxidoreductase (rxn05380_c0), EC 1.1.1.0
   NADPH + H+ + 14-methyl-3-oxo-hexa-decanoyl-ACP <=> NADP + 14-methyl-3-hydroxy-hexa-decanoyl-ACP  (cytosol)
   Genes: SPO_RS20465 and SPO_RS11535 and SPO_RS18290 and SPO_RS07365

117. 14-methyl-3-hydroxy-hexa-decanoyl-ACP hydro-lyase (rxn05381_c0), EC 4.2.1.0
   14-methyl-3-hydroxy-hexa-decanoyl-ACP => H2O + 14-methyl-trans-hexa-dec-2-enoyl-ACP  (cytosol)

118. 14-methyl-trans-hexa-dec-2-enoyl-ACP:NAD+ oxidoreductase (A-specific) (rxn05438_c0), EC 1.3.1.0
   NADH + H+ + 14-methyl-trans-hexa-dec-2-enoyl-ACP => NAD + 14-methyl-hexa-decanoyl-ACP  (cytosol)
   Genes: SPO_RS00565 and SPO_RS22050 and SPO_RS10860

119. citrate hydroxymutase (rxn00973_c0), EC 4.2.1.3
   Citrate <=> Isocitrate  (cytosol)
   Genes: SPO_RS11715

120. DNA replication (rxn13783_c0)
   => DNA replication  (cytosol)
   Genes: SPO_RS17985 and SPO_RS08900 and SPO_RS03315 and SPO_RS10405 and SPO_RS15845 and SPO_RS00795 and SPO_RS16350 and SPO_RS00765 and SPO_RS08325 and SPO_RS12695 and SPO_RS12690 and SPO_RS13925 and SPO_RS15600 and SPO_RS03665 and SPO_RS05950 and SPO_RS08530 and SPO_RS00770 and SPO_RS06385

121. aminopeptidase (rxn12637_c0), EC 3.4.13.18
   H2O + gly-asp-L <=> Glycine + L-Aspartate  (cytosol)
   Genes: SPO_RS19090 or SPO_RS12460 or SPO_RS14430 or SPO_RS18865

122. Gly-Phe aminopeptidase (rxn12846_c0), EC 3.4.11.2
   H2O + Gly-Phe <=> Glycine + L-Phenylalanine  (cytosol)
   Genes: SPO_RS19090 or SPO_RS12460 or SPO_RS14430 or SPO_RS18865

123. aminopeptidase (rxn12641_c0), EC 3.4.13.18
   H2O + L-alanylglycine <=> Glycine + L-Alanine  (cytosol)
   Genes: SPO_RS19090 or SPO_RS12460 or SPO_RS14430 or SPO_RS18865

124. Gly-Try aminopeptidase (rxn12847_c0), EC 3.4.11.2
   H2O + Gly-Tyr <=> Glycine + L-Tyrosine  (cytosol)
   Genes: SPO_RS19090 or SPO_RS12460 or SPO_RS14430 or SPO_RS18865

125. aminopeptidase (rxn12646_c0), EC 3.4.13.18
   H2O + Gly-Gln <=> Glycine + L-Glutamine  (cytosol)
   Genes: SPO_RS19090 or SPO_RS12460 or SPO_RS14430 or SPO_RS18865

126. Gly-Cys aminopeptidase (rxn12844_c0), EC 3.4.11.2
   H2O + Gly-Cys <=> Glycine + L-Cysteine  (cytosol)
   Genes: SPO_RS19090 or SPO_RS12460 or SPO_RS14430 or SPO_RS18865

127. methionyl aminopeptidase (rxn12634_c0)
   H2O + gly-glu-L <=> L-Glutamate + Glycine  (cytosol)
   Genes: SPO_RS19090 or SPO_RS12460 or SPO_RS14430 or SPO_RS18865

128. 10-Formyltetrahydrofolate:L-glutamate ligase (ADP-forming) (rxn01210_c0), EC 6.3.2.12, 6.3.2.17
   ATP + L-Glutamate + 10-Formyltetrahydrofolate => ADP + Phosphate + H+ + 10-Formyl-THF-L-glutamate  (cytosol)
   Genes: SPO_RS19375

129. methionyl aminopeptidase (rxn12640_c0)
   H2O + ala-L-glu-L <=> L-Glutamate + L-Alanine  (cytosol)
   Genes: SPO_RS19090 or SPO_RS12460 or SPO_RS14430 or SPO_RS18865

130. 4-Hydroxy-L-glutamate:2-oxoglutarate aminotransferase (rxn02339_c0), EC 2.6.1.23
   2-Oxoglutarate + 4-Hydroxy-L-glutamate <=> L-Glutamate + 4-Hydroxy-2-oxoglutarate  (cytosol)
   Genes: SPO_RS20105 and SPO_RS21735 and SPO_RS10810 and SPO_RS10870 and SPO_RS08575 and SPO_RS07480 and SPO_RS20660 and SPO_RS20585 and SPO_RS06440 and SPO_RS20830 and SPO_RS02945

131. gamma-glutamyltranspeptidase family protein (rxn02792_c0), EC 2.3.2.2
   L-Glutamate + H+ + L-3-Cyanoalanine => H2O + CO2 + gamma-Glutamyl-3-aminopropiononitrile  (cytosol)
   Genes: SPO_RS03205 and SPO_RS04365 and SPO_RS17270

132. methionyl aminopeptidase (rxn12644_c0)
   H2O + ala-L-Thr-L <=> L-Alanine + L-Threonine  (cytosol)
   Genes: SPO_RS19090 or SPO_RS12460 or SPO_RS14430 or SPO_RS18865

133. aminopeptidase (rxn12639_c0), EC 3.4.13.18
   H2O + Ala-Gln <=> L-Alanine + L-Glutamine  (cytosol)
   Genes: SPO_RS19090 or SPO_RS12460 or SPO_RS14430 or SPO_RS18865

134. aminopeptidase (rxn12633_c0), EC 3.4.13.18
   H2O + ala-L-asp-L <=> L-Alanine + L-Aspartate  (cytosol)
   Genes: SPO_RS19090 or SPO_RS12460 or SPO_RS14430 or SPO_RS18865

135. aminopeptidase (rxn12642_c0), EC 3.4.13.18
   H2O + Ala-His <=> L-Alanine + L-Histidine  (cytosol)
   Genes: SPO_RS19090 or SPO_RS12460 or SPO_RS14430 or SPO_RS18865

136. methionyl aminopeptidase (rxn12636_c0)
   H2O + H+ + met-L-ala-L <=> L-Alanine + L-Methionine  (cytosol)
   Genes: SPO_RS19090 or SPO_RS12460 or SPO_RS14430 or SPO_RS18865

137. aminopeptidase (rxn12635_c0), EC 3.4.13.18
   H2O + Gly-Met <=> Glycine + L-Methionine  (cytosol)
   Genes: SPO_RS19090 or SPO_RS12460 or SPO_RS14430 or SPO_RS18865

138. Gly-Leu aminopeptidase (rxn12845_c0), EC 3.4.11.2
   H2O + Gly-Leu <=> Glycine + L-Leucine  (cytosol)
   Genes: SPO_RS19090 or SPO_RS12460 or SPO_RS14430 or SPO_RS18865

139. methionyl aminopeptidase (rxn12645_c0)
   H2O + gly-asn-L <=> Glycine + L-Asparagine  (cytosol)
   Genes: SPO_RS19090 or SPO_RS12460 or SPO_RS14430 or SPO_RS18865

140. NAD kinase (dTTP) (rxn10060_c0), EC 2.7.1.23
   NAD + TTP <=> NADP + H+ + dTDP  (cytosol)
   Genes: SPO_RS14905

141. methionyl aminopeptidase (rxn12638_c0)
   H2O + gly-pro-L => Glycine + L-Proline  (cytosol)
   Genes: SPO_RS19090 or SPO_RS12460 or SPO_RS14430 or SPO_RS18865

142. (S)-2-methylbutanoyl-CoA:oxygen 2,3-oxidoreductase (rxn02268_c0), EC 1.3.99.2
   O2 + 2 2-Methylbutyryl-CoA => 2 H2O + 2 Tiglyl-CoA  (cytosol)
   Genes: SPO_RS13685 and SPO_RS21280

143. FACOAL150(anteiso) (rxn05248_c0), EC 6.2.1.3
   ATP + CoA + fa4 => PPi + AMP + fa4coa  (cytosol)
   Genes: SPO_RS16690 and SPO_RS12830 and SPO_RS07385 and SPO_RS09395 and SPO_RS21250 and SPO_RS03925 and SPO_RS12880 and SPO_RS10375 and SPO_RS20485 and SPO_RS15225 and SPO_RS05105

144. NCAIR synthetase and NCAIR mutase (rxn05229_c0)
   ATP + H2CO3 + AIR => ADP + Phosphate + H+ + 5'-Phosphoribosyl-4-carboxy-5-aminoimidazole  (cytosol)
   Genes: SPO_RS04500 and SPO_RS04495

145. 14-methyl-trans-pentadec-2-enoyl-ACP:NAD+ oxidoreductase (A-specific) (rxn05450_c0), EC 1.3.1.0
   NADH + H+ + 14-methyl-trans-pentadec-2-enoyl-ACP => NAD + 14-methyl-pentadecanoyl-ACP  (cytosol)
   Genes: SPO_RS10860 and SPO_RS22050 and SPO_RS00565

146. Acetyl-CoA:carbon-dioxide ligase (ADP-forming) (rxn06673_c0), EC 6.4.1.2
   Acetyl-CoA + Carboxybiotin-carboxyl-carrier protein => Malonyl-CoA + Holo-[carboxylase]  (cytosol)
   Genes: SPO_RS18320 and SPO_RS19370

147. 10-methyl-trans-undec-2-enoyl-ACP:NAD+ oxidoreductase (A-specific) (rxn05448_c0), EC 1.3.1.0
   NADH + H+ + 10-methyl-trans-undec-2-enoyl-ACP => NAD + 10-methyl-undecanoyl-ACP  (cytosol)
   Genes: SPO_RS10860 and SPO_RS22050 and SPO_RS00565

148. 10-methyl-undecanoyl-ACP:malonyl-[acyl-carrier-protein] C-acyltransferase (decarboxylating) (rxn05425_c0), EC 2.3.1.0
   Malonyl-acyl-carrierprotein- + 10-methyl-undecanoyl-ACP => CO2 + ACP + 12-methyl-3-oxo-tridecanoyl-ACP  (cytosol)
   Genes: SPO_RS12660 and SPO_RS11515 and SPO_RS04625

149. 12-methyl-3-oxo-tridecanoyl-ACP:NADP+ oxidoreductase (rxn05426_c0), EC 1.1.1.0
   NADPH + H+ + 12-methyl-3-oxo-tridecanoyl-ACP <=> NADP + 12-methyl-3-hydroxy-tridecanoyl-ACP  (cytosol)
   Genes: SPO_RS20465 and SPO_RS11535 and SPO_RS18290 and SPO_RS07365

150. 6-methyl-trans-hept-2-enoyl-ACP:NAD+ oxidoreductase (A-specific) (rxn05446_c0), EC 1.3.1.0
   NADH + H+ + 6-methyl-trans-hept-2-enoyl-ACP => NAD + 6-methyl-heptanoyl-ACP  (cytosol)
   Genes: SPO_RS10860 and SPO_RS22050 and SPO_RS00565

151. 6-methyl-heptanoyl-ACP:malonyl-[acyl-carrier-protein] C-acyltransferase (decarboxylating) (rxn05417_c0), EC 2.3.1.0
   Malonyl-acyl-carrierprotein- + 6-methyl-heptanoyl-ACP => CO2 + ACP + 8-methyl-3-oxo-nonanoyl-ACP  (cytosol)
   Genes: SPO_RS12660 and SPO_RS11515 and SPO_RS04625

152. 8-methyl-3-oxo-nonanoyl-ACP:NADP+ oxidoreductase (rxn05418_c0), EC 1.1.1.0
   NADPH + H+ + 8-methyl-3-oxo-nonanoyl-ACP <=> NADP + 8-methyl-3-hydroxy-nonanoyl-ACP  (cytosol)
   Genes: SPO_RS20465 and SPO_RS11535 and SPO_RS18290 and SPO_RS07365

153. guanylate kinase (GMP:dATP) (rxn09562_c0)
   H+ + dATP + GMP <=> GDP + dADP  (cytosol)
   Genes: SPO_RS02390 and SPO_RS09875

154. RNA transcription (rxn13784_c0)
   => RNA transcription  (cytosol)
   Genes: SPO_RS08905 and SPO_RS00320 and SPO_RS00130 and SPO_RS16200 and SPO_RS02710 and SPO_RS17770 and SPO_RS17765 and SPO_RS16505 and SPO_RS02580

155. Ferrocytochrome-c:oxygen oxidoreductase (rxn00058_c0), EC 1.7.2.1, 1.9.3.1
   O2 + 4 H+ + 4 Cytochrome c2+ <=> 2 H2O + 4 Cytochrome c3+  (cytosol)
   Genes: SPO_RS15585 or (SPO_RS17850 and SPO_RS20770) or (SPO_RS07060 and SPO_RS03145) or (SPO_RS20775 and SPO_RS17855) or (SPO_RS20780 and SPO_RS17860) or (SPO_RS20785 and SPO_RS17865) or SPO_RS15570

156. aldehyde dehydrogenase (aminoacetaldehyde, NAD) (rxn05735_c0)
   H2O + NAD + Aminoacetaldehyde => NADH + Glycine + 2 H+  (cytosol)
   Genes: SPO_RS20335 and SPO_RS21745 and SPO_RS17060 and SPO_RS20390 and SPO_RS21620 and SPO_RS13735 and SPO_RS00490 and SPO_RS13230

157. aminopeptidase (rxn12643_c0), EC 3.4.13.18
   H2O + Ala-Leu => L-Alanine + L-Leucine  (cytosol)
   Genes: SPO_RS19090 or SPO_RS12460 or SPO_RS14430 or SPO_RS18865

158. FACOAL170(anteiso) (rxn05251_c0), EC 6.2.1.3
   ATP + CoA + fa12 => PPi + AMP + fa12coa  (cytosol)
   Genes: SPO_RS16690 and SPO_RS12830 and SPO_RS07385 and SPO_RS21250 and SPO_RS03925 and SPO_RS05105 and SPO_RS12880 and SPO_RS20485 and SPO_RS10375 and SPO_RS15225 and SPO_RS09395

159. 2-octaprenyl-6-methoxyphenol hydroxylase (rxn12224_c0)
   O2 + 2-Octaprenyl-6-methoxyphenol => H2O + 2-Octaprenyl-6-methoxy-1,4-benzoquinone  (cytosol)
   Genes: SPO_RS06995

160. Protein biosynthesis (rxn13782_c0)
   => Protein biosynthesis  (cytosol)
   Genes: SPO_RS10805 and SPO_RS04665 and SPO_RS12650 and SPO_RS02490 and SPO_RS02535 and SPO_RS17670 and SPO_RS16495 and SPO_RS10090 and SPO_RS16115 and SPO_RS01985 and SPO_RS11575 and SPO_RS15055 and SPO_RS02575 and SPO_RS16490 and SPO_RS01170 and SPO_RS02570 and SPO_RS21910 and SPO_RS02455 and SPO_RS02450 and SPO_RS12710 and SPO_RS02440 and SPO_RS02550 and SPO_RS15050 and SPO_RS15035 and SPO_RS14455 and SPO_RS10095 and SPO_RS02460 and SPO_RS02495 and SPO_RS12615 and SPO_RS19410 and SPO_RS18205 and SPO_RS17775 and SPO_RS19400 and SPO_RS17730 and SPO_RS02510 and SPO_RS15740 and SPO_RS02525 and SPO_RS11785 and SPO_RS06530 and SPO_RS08585 and SPO_RS16630 and SPO_RS18230 and SPO_RS16475 and SPO_RS06925 and SPO_RS02500 and SPO_RS19405 and SPO_RS03370 and SPO_RS08580 and SPO_RS17375 and SPO_RS02530 and SPO_RS10030 and SPO_RS16290 and SPO_RS02445 and SPO_RS02540 and SPO_RS02515 and SPO_RS02585 and SPO_RS02715 and SPO_RS06905 and SPO_RS10930 and SPO_RS07160 and SPO_RS17735 and SPO_RS04895 and SPO_RS15890 and SPO_RS11570 and SPO_RS00760 and SPO_RS18225 and SPO_RS02520 and SPO_RS15320 and SPO_RS10315 and SPO_RS17795 and SPO_RS19415 and SPO_RS11565 and SPO_RS17780 and SPO_RS19485 and SPO_RS02505

161. Adenosine 3',5'-bisphosphate 3'-phosphohydrolase (rxn00137_c0), EC 3.1.3.7
   H2O + Adenosine 3-5-bisphosphate => Phosphate + AMP  (cytosol)
   Genes: SPO_RS00195

162. 2-Acetolactate methylmutase (rxn02187_c0), EC 5.4.99.3
   ALCTT <=> 2-Oxo-3-hydroxyisovalerate  (cytosol)
   Genes: SPO_RS06970

163. 3-Oxooctodecanoyl-ACP:malonyl-[acyl-carrier-protein] C-acyltransferase (decarboxylating) (rxn05460_c0), EC 2.3.1.0
   hexadecanoyl-acp + Malonyl-acyl-carrierprotein- => CO2 + ACP + 3-Oxooctodecanoyl-ACP  (cytosol)
   Genes: SPO_RS12660 and SPO_RS11515 and SPO_RS04625

164. 3-Hydroxyoctodecanoyl-ACP:NADP+ oxidoreductase (rxn05461_c0), EC 1.1.1.0
   NADPH + H+ + 3-Oxooctodecanoyl-ACP <=> NADP + 3-Hydroxyoctodecanoyl-ACP  (cytosol)
   Genes: SPO_RS20465 and SPO_RS11535 and SPO_RS07365 and SPO_RS18290

165. rxn04132 (rxn04132_c0)
   H2O + 5-Hydroxyisourate => CO2 + H+ + (R)-Allantoin  (cytosol)

166. D-glucose aldose-ketose-isomerase (rxn00223_c0), EC 5.3.1.5
   D-Glucose <=> D-Fructose  (cytosol)
   Genes: SPO_RS04315

167. ATP:D-fructose 6-phosphotransferase (rxn00547_c0), EC 2.7.1.1, 2.7.1.4
   ATP + D-Fructose <=> ADP + H+ + D-fructose-6-phosphate  (cytosol)
   Genes: SPO_RS18145 and SPO_RS21220

168. D-glucose-6-phosphate aldose-ketose-isomerase (rxn00558_c0), EC 5.3.1.9
   D-glucose-6-phosphate <=> D-fructose-6-phosphate  (cytosol)
   Genes: SPO_RS10380

169. FACOAL140(ISO) (rxn05247_c0), EC 6.2.1.3
   ATP + CoA + fa1 => PPi + AMP + fa1coa  (cytosol)
   Genes: SPO_RS16690 and SPO_RS12830 and SPO_RS07385 and SPO_RS21250 and SPO_RS03925 and SPO_RS05105 and SPO_RS10375 and SPO_RS20485 and SPO_RS12880 and SPO_RS15225 and SPO_RS09395

170. 4-methyl-trans-pent-2-enoyl-ACP:NAD+ oxidoreductase (A-specific) (rxn05445_c0), EC 1.3.1.0
   NADH + H+ + 4-methyl-trans-pent-2-enoyl-ACP => NAD + 4-methyl-pentanoyl-ACP  (cytosol)
   Genes: SPO_RS10860 and SPO_RS22050 and SPO_RS00565

171. 4-methyl-pentanoyl-ACP:malonyl-[acyl-carrier-protein] C-acyltransferase (decarboxylating) (rxn05413_c0), EC 2.3.1.0
   Malonyl-acyl-carrierprotein- + 4-methyl-pentanoyl-ACP => CO2 + ACP + 6-methyl-3-oxo-heptanoyl-ACP  (cytosol)
   Genes: SPO_RS12660 and SPO_RS11515 and SPO_RS04625

172. 6-methyl-3-oxo-heptanoyl-ACP:NADP+ oxidoreductase (rxn05414_c0), EC 1.1.1.0
   NADPH + H+ + 6-methyl-3-oxo-heptanoyl-ACP <=> NADP + 6-methyl-3-hydroxy-heptanoyl-ACP  (cytosol)
   Genes: SPO_RS20465 and SPO_RS11535 and SPO_RS18290 and SPO_RS07365

173. 12-methyl-trans-tridec-2-enoyl-ACP:NAD+ oxidoreductase (A-specific) (rxn05449_c0), EC 1.3.1.0
   NADH + H+ + 12-methyl-trans-tridec-2-enoyl-ACP => NAD + 12-methyl-tridecanoyl-ACP  (cytosol)
   Genes: SPO_RS10860 and SPO_RS22050 and SPO_RS00565

174. 12-methyl-tridecanoyl-ACP:malonyl-[acyl-carrier-protein] C-acyltransferase (decarboxylating) (rxn05429_c0), EC 2.3.1.0
   Malonyl-acyl-carrierprotein- + 12-methyl-tridecanoyl-ACP => CO2 + ACP + 14-methyl-3-oxo-pentadecanoyl-ACP  (cytosol)
   Genes: SPO_RS12660 and SPO_RS11515 and SPO_RS04625

175. 14-methyl-3-oxo-pentadecanoyl-ACP:NADP+ oxidoreductase (rxn05430_c0), EC 1.1.1.0
   NADPH + H+ + 14-methyl-3-oxo-pentadecanoyl-ACP <=> NADP + 14-methyl-3-hydroxy-pentadecanoyl-ACP  (cytosol)
   Genes: SPO_RS20465 and SPO_RS11535 and SPO_RS18290 and SPO_RS07365

176. Glycerone phosphate phosphohydrolase (alkaline optimum) (rxn00743_c0), EC 3.1.3.1, 3.1.3.2
   H2O + Glycerone-phosphate => Phosphate + Glycerone  (cytosol)
   Genes: SPO_RS18610 and SPO_RS13775 and SPO_RS20615

177. glycerol-3-phosphate: acyl-coa acyltransferase (16:0) (rxn10202_c0), EC 2.3.1.15
   H+ + Glycerol-3-phosphate + Palmitoyl-CoA => CoA + 1-hexadecanoyl-sn-glycerol 3-phosphate  (cytosol)
   Genes: SPO_RS12655 and SPO_RS01435

178. palmitoyl-1-acylglycerol-3-phosphate O-acyltransferase (rxn10211_c0), EC 2.3.1.51
   Palmitoyl-CoA + 1-hexadecanoyl-sn-glycerol 3-phosphate => CoA + 1,2-dihexadecanoyl-sn-glycerol 3-phosphate  (cytosol)
   Genes: SPO_RS10045 and SPO_RS12450

179. 4a-hydroxytetrahydrobiopterin hydro-lyase (rxn03236_c0), EC 4.2.1.96
   4a-Hydroxytetrahydrobiopterin <=> H2O + Dihydrobiopterin  (cytosol)
   Genes: SPO_RS18945

180. FACOAL170(ISO) (rxn05252_c0), EC 6.2.1.3
   ATP + CoA + fa11 => PPi + AMP + fa11coa  (cytosol)
   Genes: SPO_RS16690 and SPO_RS12830 and SPO_RS07385 and SPO_RS09395 and SPO_RS21250 and SPO_RS03925 and SPO_RS10375 and SPO_RS12880 and SPO_RS20485 and SPO_RS15225 and SPO_RS05105

181. FACOAL150(ISO) (rxn05249_c0), EC 6.2.1.3
   ATP + CoA + fa3 => PPi + AMP + fa3coa  (cytosol)
   Genes: SPO_RS16690 and SPO_RS12830 and SPO_RS07385 and SPO_RS21250 and SPO_RS03925 and SPO_RS05105 and SPO_RS12880 and SPO_RS20485 and SPO_RS10375 and SPO_RS15225 and SPO_RS09395

182. Dihydrolipoamide:NAD+ oxidoreductase (rxn01241_c0), EC 1.8.1.4
   NAD + Dihydrolipoamide <=> NADH + H+ + Lipoamide  (cytosol)
   Genes: SPO_RS11270 or SPO_RS01730

183. 8-methyl-trans-non-2-enoyl-ACP:NAD+ oxidoreductase (A-specific) (rxn05447_c0), EC 1.3.1.0
   NADH + H+ + 8-methyl-trans-non-2-enoyl-ACP => NAD + 8-methyl-nonanoyl-ACP  (cytosol)
   Genes: SPO_RS10860 and SPO_RS22050 and SPO_RS00565

184. 8-methyl-nonanoyl-ACP:malonyl-[acyl-carrier-protein] C-acyltransferase (decarboxylating) (rxn05421_c0), EC 2.3.1.0
   Malonyl-acyl-carrierprotein- + 8-methyl-nonanoyl-ACP => CO2 + ACP + 10-methyl-3-oxo-undecanoyl-ACP  (cytosol)
   Genes: SPO_RS12660 and SPO_RS11515 and SPO_RS04625

185. 10-methyl-3-oxo-undecanoyl-ACP:NADP+ oxidoreductase (rxn05422_c0), EC 1.1.1.0
   NADPH + H+ + 10-methyl-3-oxo-undecanoyl-ACP <=> NADP + 10-methyl-3-hydroxy-undecanoyl-ACP  (cytosol)
   Genes: SPO_RS20465 and SPO_RS11535 and SPO_RS18290 and SPO_RS07365

186. rxn04133 (rxn04133_c0)
   H2O + 5-Hydroxyisourate => CO2 + H+ + Allantoin  (cytosol)

187. Nitrogen:(NAD) oxidoreductase (N2O-forming) (rxn11937_c0), EC 1.7.99.6
   NADH + H+ + Nitrous oxide => H2O + NAD + N2  (cytosol)
   Genes: SPO_RS20025

188. Nomega,Nomega'-dimethyl-L-arginine dimethylamidohydrolase (rxn01819_c0), EC 3.5.3.18
   H2O + NG,NG-Dimethyl-L-arginine => Citrulline + (CH3)2NH  (cytosol)
   Genes: SPO_RS20095

189. Acetamide amidohydrolase (rxn00231_c0), EC 3.5.1.4
   H2O + Acetamide => NH3 + Acetate  (cytosol)
   Genes: SPO_RS00350

190. trans-Octodec-2-enoyl-ACP:NAD+ oxidoreductase (A-specific) (rxn05464_c0), EC 1.3.1.0
   NADH + H+ + trans-Octodec-2-enoyl-ACP => NAD + Octodecanoyl-ACP  (cytosol)
   Genes: SPO_RS00565 and SPO_RS22050 and SPO_RS10860

191. 2-Methylpropanoyl-CoA:oxygen 2,3-oxidoreductase (rxn01923_c0), EC 1.3.99.2
   O2 + 2 Isobutyryl-CoA => 2 H2O + 2 Methacrylyl-CoA  (cytosol)
   Genes: SPO_RS13685 and SPO_RS21280

192. 4-hydroxy-benzyl-alcohol dehydrogenase (rxn12239_c0)
   NAD + 4-Hydroxy-benzylalcohol => NADH + H+ + p-Hydroxybenzaldehyde  (cytosol)

193. rxn12008 (rxn12008_c0), EC 2.5.1.-
   Isopentenyldiphosphate + all-trans-Heptaprenyl diphosphate => PPi + H+ + Farnesylfarnesylgeraniol  (cytosol)

194. menaquinone biosynthesis protein-related (rxn04675_c0), EC 2.5.1.64, 4.1.1.71, 4.1.3.-
   2-Oxoglutarate + H+ + Isochorismate => CO2 + Pyruvate + SHCHC  (cytosol)

195. 2-Acetolactate pyruvate-lyase (carboxylating) (rxn02185_c0), EC 2.2.1.6
   TPP + ALCTT <=> Pyruvate + 2-Hydroxyethyl-ThPP  (cytosol)
   Genes: SPO_RS13080 and SPO_RS13085

196. (S)-2-Aceto-2-hydroxybutanoate pyruvate-lyase (carboxylating) (rxn03194_c0), EC 2.2.1.6
   2-Oxobutyrate + 2-Hydroxyethyl-ThPP <=> TPP + 2-Aceto-2-hydroxybutanoate  (cytosol)
   Genes: SPO_RS13080 and SPO_RS13085

197. peptide-methionine:thioredoxin-disulfide S-oxidoreductase (rxn07438_c0), EC 1.8.4.12
   H2O + trdox + Peptide-L-methionine <=> trdrd + Peptide-L-methionine (R)-S-oxide  (cytosol)
   Genes: SPO_RS18985

198. hydrogen peroxide reductase (thioredoxin) (rxn09296_c0), EC 1.11.1.-
   H2O2 + trdrd => 2 H2O + trdox  (cytosol)
   Genes: SPO_RS02235

199. Spermidine synthase (rxn13085_c0)
   S-Adenosyl-L-methionine + Putrescine => CO2 + 5-Methylthioadenosine + Spermidine  (cytosol)

200. S-Adenosyl-L-methionine hydrolase (rxn00125_c0), EC 3.3.1.2
   H+ + 5-Methylthioadenosine + L-Homoserine => H2O + S-Adenosyl-L-methionine  (cytosol)